A KEGG organism pathway
Organism: Dehalobacter sp. CP (Prokaryotes > Bacteria > Clostridia > Dehalobacter)
Genes are placed on KEGG's reference pathway by orthology. The organism may not use every step.
Only part of this genome's gene assignments is listed here.

## Genes
- secA (AAH944_13835): preprotein translocase subunit SecA [K03070; EC 7.4.2.8]
- secA2 (AAH944_14175): preprotein translocase subunit SecA [K03070; EC 7.4.2.8]
- secE (AAH944_02055): preprotein translocase subunit SecE [K03073]
- secG (AAH944_13685): preprotein translocase subunit SecG [K03075]
- secY (AAH944_02220): preprotein translocase subunit SecY [K03076]
- ffh (AAH944_04605): signal recognition particle subunit SRP54 [K03106; EC 3.6.5.4]
- ftsY (AAH944_04575): fused signal recognition particle receptor [K03110]
- tatA (AAH944_08785): twin-arginine translocase TatA/TatE family subunit [K03116]
- tatC (AAH944_08805): sec-independent protein translocase protein TatC [K03118]
- tatC (AAH944_10910): sec-independent protein translocase protein TatC [K03118]
- yajC (AAH944_08240): preprotein translocase subunit YajC [K03210]
- AAH944_14475: YidC/Oxa1 family membrane protein insertase [K03217]

The pathway described above: Bacterial secretion system - Dehalobacter sp. CP
KEGG pathway deha03070
Class: Environmental Information Processing > Membrane transport
